UREA CYCLE in Delftia acidovorans
Subsystem of Delftia acidovorans SPH-1 (cgj-tang/MAMBO_MCMC_run), a genome-scale metabolic model of Delftia acidovorans. It holds 3 reactions and 9 genes.
The model file names no subsystems; reactions are grouped by the subsystem or pathway that their identifiers have in BiGG, VMH, KEGG or MetaCyc, so a group may be only a fragment of its pathway.

1. Acetylornithine deacetylase, reversible (ACODAr), EC 3.5.1.14, 3.5.1.16
   N(2)-acetyl-L-ornithine + H2O <-> acetate + Ornithine  (cytosol)
   Genes: g.1274.peg.1236

2. L Citrulline N5 carbamoyldihydrolase (CITRH)
   L-citrulline + H2O + 2 H+ <-> CO2 + Ammonium + Ornithine  (cytosol)
   Genes: g.1274.peg.2966

3. urease (UREA), EC 3.5.1.5
   H2O + 2 H+ + Urea -> CO2 + 2 Ammonium  (cytosol)
   Genes: (g.1274.peg.989 and g.1274.peg.850 and g.1274.peg.572) or (g.1274.peg.450 and g.1274.peg.950 and g.1274.peg.609 and g.1274.peg.124)